One subsystem of KBase model GCF_000021385.1, a genome-scale metabolic model of Nitratidesulfovibrio vulgaris str. 'Miyazaki F': 16 reactions and 25 genes.
The model file names no subsystems; reactions are grouped by the subsystem or pathway that their identifiers have in BiGG, VMH, KEGG or MetaCyc, so a group may be only a fragment of its pathway.

reaction | equation | compartment | EC | gene rule | PMID
ATP:pyruvate 2-O-phosphotransferase | ATP + Pyruvate <=> ADP + Phosphoenolpyruvate + H+ | cytosol | 2.7.1.40 | DVMF_RS04920 | -
2-phospho-D-glycerate hydro-lyase (phosphoenolpyruvate-forming) | 2-Phospho-D-glycerate <=> H2O + Phosphoenolpyruvate | cytosol | 4.2.1.11 | DVMF_RS09130 | -
D-Glyceraldehyde-3-phosphate:NAD+ oxidoreductase(phosphorylating) | NAD + Phosphate + Glyceraldehyde3-phosphate <=> NADH + H+ + 1,3-Bisphospho-D-glycerate | cytosol | 1.2.1.12, 1.2.1.59 | DVMF_RS07300 and DVMF_RS00085 | -
ATP:3-phospho-D-glycerate 1-phosphotransferase | ATP + 3-Phosphoglycerate <=> ADP + 1,3-Bisphospho-D-glycerate | cytosol | 2.7.2.3 | DVMF_RS04970 | -
D-glyceraldehyde-3-phosphate aldose-ketose-isomerase | Glyceraldehyde3-phosphate <=> Glycerone-phosphate | cytosol | 5.3.1.1 | DVMF_RS01800 | -
glycogen synthase (ADPGlc) | ADPglucose + glycogen(n-1) <=> ADP + Glycogen | cytosol | 2.4.1.21 | DVMF_RS04280 | -
ATP:beta-D-glucose 6-phosphotransferase | ATP + beta-D-Glucose <=> ADP + H+ + beta-D-Glucose 6-phosphate | cytosol | 2.7.1.1, 2.7.1.2 | DVMF_RS04575 | -
beta-D-Glucose 6-phosphate ketol-isomerase | beta-D-Glucose 6-phosphate <=> D-fructose-6-phosphate | cytosol | 5.3.1.9 | DVMF_RS11110 | -
alpha-D-Glucose 6-phosphate ketol-isomerase | D-glucose-6-phosphate <=> beta-D-Glucose 6-phosphate | cytosol | 5.1.3.15, 5.3.1.9 | DVMF_RS11110 | -
2-Phospho-D-glycerate 2,3-phosphomutase | 2-Phospho-D-glycerate <=> 3-Phosphoglycerate | cytosol | 5.4.2.1, 5.4.2.11, 5.4.2.12 | DVMF_RS07435 or DVMF_RS02255 | -
Ethanol:NAD+ oxidoreductase | NAD + Ethanol <=> NADH + H+ + Acetaldehyde | cytosol | 1.1.1.1, 1.1.1.71 | DVMF_RS11785 and DVMF_RS01660 and DVMF_RS06680 | -
rxn00544 | TPP + Acetaldehyde <=> 2-Hydroxyethyl-ThPP | cytosol | 4.1.1.1 | DVMF_RS00165 | -
Acetaldehyde:NAD+ oxidoreductase | H2O + NAD + Acetaldehyde => NADH + Acetate + 2 H+ | cytosol | 1.2.1.3, 1.2.1.5 | DVMF_RS08985 and DVMF_RS13355 | -
Acetate:CoA ligase (AMP-forming) | ATP + CoA + Acetate <=> PPi + AMP + Acetyl-CoA + H+ | cytosol | 6.2.1.1 | DVMF_RS14065 and DVMF_RS08970 | -
pyruvate:thiamin diphosphate acetaldehydetransferase (decarboxylating) | Pyruvate + TPP + H+ => CO2 + 2-Hydroxyethyl-ThPP | cytosol | 1.2.4.1, 2.2.1.6, 4.1.1.1 | DVMF_RS00165 or (DVMF_RS13310 and DVMF_RS09490 and DVMF_RS00800 and DVMF_RS09495 and DVMF_RS00795) | -
alpha-D-Glucose 1-phosphate 1,6-phosphomutase | Glucose-1-phosphate <=> D-glucose-6-phosphate | cytosol | 5.4.2.2, 5.4.2.5 | DVMF_RS01190 | -

Subsystem: Glycolysis / Gluconeogenesis